Aminobenzoate degradation in Shewanella piezotolerans (strain WP3 / JCM 13877)
Subsystem of Path2Models BMID000000140839, a genome-scale metabolic model of Shewanella piezotolerans (strain WP3 / JCM 13877). It holds 3 reactions and 9 genes.
The model assigns no subsystems; reactions are grouped by the KEGG pathway of their KEGG reaction, so a group may be only a fragment of its pathway. Arrows are two-way because the pipeline did not curate directions.

1. (S)-3-Hydroxybutanoyl-CoA hydro-lyase (MNXR1863_i), EC 4.2.1.-, 4.2.1.116, 4.2.1.17, 4.2.1.55
   H2O + crotonoyl-CoA(4-) <=> (S)-3-hydroxybutanoyl-CoA(4-)  (intracellular)
   Genes: swp_0035 or swp_3139 or MetaCyc_GH6V_547_MONOMER

2. 4-Nitrophenyl phosphate phosphohydrolase (MNXR6332_i), EC 3.1.3.1, 3.1.3.2, 3.1.3.41
   H2O + 4-nitrophenyl phosphate <=> H(+) + 4-nitrophenolate + phosphate  (intracellular)
   Genes: swp_0867 or swp_1292 or swp_1294 or swp_3844 or swp_4477

3. Benzoyl phosphate phosphohydrolase (MNXR59251_i), EC 3.6.1.7
   H2O + Benzoyl phosphate <=> 2 H(+) + benzoate + phosphate  (intracellular)
   Genes: swp_1753

Genes: swp_0035, swp_3139, MetaCyc_GH6V_547_MONOMER, swp_0867, swp_1292, swp_1294, swp_3844, swp_4477, swp_1753